One subsystem of Path2Models BMID000000141108, a genome-scale metabolic model of Aspergillus oryzae (strain ATCC 42149 / RIB 40): 2 reactions and 3 genes.
The model assigns no subsystems; reactions are grouped by the KEGG pathway of their KEGG reaction, so a group may be only a fragment of its pathway. Arrows are two-way because the pipeline did not curate directions.

reaction | equation | compartment | EC | gene rule | PMID
L-2-aminohexanedioate:L-cysteine:L-valine ligase (AMP-forming, valine-inverting) | 3 H(+) + 3 diphosphate(3-) + 3 AMP + N-[(5S)-5-ammonio-5-carboxylatopentanoyl]-L-cysteinyl-D-valinate ⇌ L-valine zwitterion + H2O + L-2-aminoadipate + 3 ATP + L-cysteine zwitterion | intracellular | 6.3.2.26 | AOR_1_920074 | -
Acyl-CoA:isopenicillin N N-acyltransferase | CoA + L-2-aminoadipate + penicillin ⇌ isopenicillin N(1-) + H2O + acyl-CoA | intracellular | 2.3.1.164 | AOR_1_1240174 or AOR_1_924074 | -

Genes: AOR_1_1240174, AOR_1_924074, AOR_1_920074

Subsystem: Penicillin and cephalosporin biosynthesis